model_updatedBiggDatabase (BioSystemsUM/bit-analysis): genome-scale metabolic model of an organism or community that the file does not name
File model_Mtuberculosis_random2_restrictive.xml in the GitHub repository BioSystemsUM/bit-analysis.

The model has 737 reactions, 877 metabolites and 412 genes. Metabolites by compartment: cytosol 758, periplasm 111, extracellular space 8.
The model file names no subsystems; reactions are grouped by the subsystem or pathway that their identifiers have in BiGG, VMH, KEGG or MetaCyc, so a group may be only a fragment of its pathway.

Subsystems (reactions, genes):
- Reactions with no subsystem: 621, 381
- Transport: 116, 43